# Carbon fixation pathways in prokaryotes - Haloquadratum walsbyi DSM 16790
KEGG pathway hwa00720
Organism: Haloquadratum walsbyi DSM 16790 (Prokaryotes > Archaea > Methanobacteriota > Haloquadratum)
Genes are placed on KEGG's reference pathway by orthology. The organism may not use every step.
Class: Metabolism > Energy metabolism

Carbon fixation is an important pathway for autotrophs living in various environments. Plants and cyanobacteria fix CO2 as organic compounds using solar energy mainly by the reductive pentose phosphate cycle (also called Calvin cycle, Calvin-Benson cycle, or Calvin-Benson-Bassham cycle). There are, at least, five additional carbon fixation pathways known to exist in autotrophic bacteria and archaea, which differ in reducing compounds, energy source, and oxygen sensitivity of enzymes. (i) The reductive citric acid cycle (Arnon-Buchanan cycle) is found in microaerophiles and anaerobes, such as green sulfur bacteria. In one complete turn of this cycle, four molecules of CO2 are fixed by the enzymes that are sensitive to oxygen, resulting in the production of one molecule of oxaloacetate, which is itself an intermediate of the cycle. (ii) The reductive acetyl-CoA pathway (Wood-Ljungdahl pathway) is found in strictly anaerobic bacteria and archaea (Proteobacteria, Planctomycetes, Spirochaetes, and Euryarchaeota), some of which are methane-forming. A bifunctional enzyme, carbon monoxide dehydrogenase/acetyl-CoA synthase, catalyzes the reactions from CO2 to CO and from CO2 to a methyl group, and then to generate acetyl-CoA. (iii) The 3-hydroxypropionate bicycle is found in some green non-sulphur bacteria of the family Chloroflexaceae. In one complete turn of this bicycle, three molecules of bicarbonate are converted into one molecule of pyruvate. In addition, this bicycle provides the secondary benefit of useful intermediates for biosynthesis: acetyl-CoA, glyoxylate, and succinyl-CoA. (iv) The hydroxypropionate-hydroxybutyrate cycle is found in aerobic Crenarchaeota, Acidianus, Metallosphaera, and Sulfolobales. Some of the intermediates and the carboxylation reactions are the same as in the 3-hydroxypropionate bicycle. One complete turn of this cycle generates two molecules of acetyl-CoA, one of which is reutilized in the the cycle and the other is removed for cell material biosynthesis. (v) The dicarboxylate-hydroxybutyrate cycle was named after its intermediates: succinate (a kind of dicarboxylate) and hydroxybutyrate. This cycle has been found only in Ignicoccus hospitals, a strictly anaerobic hyperthermophilic archaea. Recent genome study suggests that this cycle may exist in Desulfurococcales (to which Ignicoccus belongs) and Thermoproteales (a taxon close to the origin of archaea). The first half of the cycle, from acetyl-CoA to succinate-CoA, corresponds to the reductive citric acid cycle and the latter half of the cycle, from succinate-CoA to two molecules of acetyl-CoA, corresponds to the hydroxypropionate-hydroxybutyrate cycle.

## Reactions
- Succinate <=> Fumarate. Quinone + Succinate <=> Hydroquinone + Fumarate (R02164, EC 1.3.5.1). Catalysed by succinate dehydrogenase flavoprotein subunit: sdhA2 (HQ_2441A), sdhA1 (HQ_2994A); succinate dehydrogenase iron-sulfur subunit: sdhB (HQ_2995A); succinate dehydrogenase cytochrome b subunit: sdhC (HQ_2997A).
- Fumarate <=> (S)-Malate. (S)-Malate <=> Fumarate + H2O (R01082, EC 4.2.1.2). Catalysed by fumarate hydratase, class II: fumC (HQ_2471A).
- Acetyl-CoA => Pyruvate. 2 Reduced ferredoxin + Acetyl-CoA + CO2 + 2 H+ <=> 2 Oxidized ferredoxin + Pyruvate + CoA (R01196, EC 1.2.7.1). Catalysed by pyruvate ferredoxin oxidoreductase alpha subunit: porA (HQ_3356A); pyruvate ferredoxin oxidoreductase beta subunit: porB (HQ_3355A).
- Pyruvate => Phosphoenolpyruvate. ATP + Pyruvate + H2O <=> AMP + Phosphoenolpyruvate + Orthophosphate (R00199, EC 2.7.9.2). Catalysed by pyruvate, water dikinase: ppsA1 (HQ_1570A), ppsA2 (HQ_2024A).
- Phosphoenolpyruvate => Oxaloacetate. Orthophosphate + Oxaloacetate <=> H2O + Phosphoenolpyruvate + CO2 (R00345, EC 4.1.1.31). Catalysed by phosphoenolpyruvate carboxylase: ppc (HQ_3197A).
- Oxaloacetate => (S)-Malate. (S)-Malate + NAD+ <=> Oxaloacetate + NADH + H+ (R00342, EC 1.1.1.37). Catalysed by malate dehydrogenase: mdh (HQ_3459A).

## Compounds on the reference map, across all species
CO2; Pyruvate; Acetyl-CoA; 2-Oxoglutarate; Acetate; Oxaloacetate; Succinate; Glyoxylate; Formate; Phosphoenolpyruvate; Malonyl-CoA; Succinyl-CoA; Propanoyl-CoA; Tetrahydrofolate; Fumarate; 5,10-Methylenetetrahydrofolate; (S)-Malate; Citrate; 3-Oxopropanoate; Acetyl phosphate; Succinate semialdehyde; 10-Formyltetrahydrofolate; CO; HCO3-; Isocitrate; Acetoacetyl-CoA; cis-Aconitate; 5-Methyltetrahydrofolate; 5,10-Methenyltetrahydrofolate; (3S)-Citryl-CoA; (S)-Methylmalonyl-CoA; Crotonoyl-CoA; Propenoyl-CoA; 4-Hydroxybutanoic acid; (3S)-Citramalyl-CoA; 3-Hydroxypropanoate; (S)-3-Hydroxybutanoyl-CoA; (R)-Methylmalonyl-CoA; L-Malyl-CoA; 3-Hydroxypropionyl-CoA; L-erythro-3-Methylmalyl-CoA; 2-Methylfumaryl-CoA; 4-Hydroxybutyryl-CoA; 3-Methylfumaryl-CoA

## Related pathways
- Carbon fixation by Calvin cycle
